Nucleotide interconversion in Escherichia coli O103H2 str 12009
Subsystem of AGORA2 Escherichia coli O103H2 str 12009, a genome-scale metabolic model of Escherichia coli O103H2 str 12009, version 2.01. It holds 86 reactions and 74 genes.

1. 2,3-Cyclic UMP 3-nucleotidohydrolase (23PDE2), EC 3.1.4.16
   2,3-cyclic UMP(1-) + Water => 3-UMP(2-) + proton  (cytosol)
   Genes: ECO103_RS26600

2. 2,3-Cyclic CMP 3-nucleotidohydrolase (23PDE4), EC 3.1.4.16
   2,3-Cyclic CMP + Water => 3-cmp + proton  (cytosol)
   Genes: ECO103_RS26600

3. 2,3-Cyclic AMP 3-nucleotidohydrolase (23PDE7), EC 3.1.4.16
   2,3-Cyclic AMP + Water => 3-AMP(2-) + proton  (cytosol)
   Genes: ECO103_RS26600

4. 2,3-Cyclic GMP 3-nucleotidohydrolase (23PDE9), EC 3.1.4.16
   2,3-Cyclic GMP + Water => 3-GMP + proton  (cytosol)
   Genes: ECO103_RS26600

5. Adenylate Kinase (ADK1), EC 2.7.4.3
   AMP + ATP <=> 2 ADP  (cytosol)
   Genes: 585395.4.476_17.peg

6. Adentylate Kinase (GTP) (ADK3), EC 2.7.4.10, 2.7.4.4
   AMP + GTP <=> ADP + GDP  (cytosol)
   Genes: 585395.4.476_17.peg

7. Adenylate Cyclase (ADNCYC), EC 4.6.1.1
   ATP => 3,5-cyclic AMP(1-) + Diphosphate  (cytosol)
   Genes: (ECO103_RS19690 or ECO103_RS23060 or WP_000281680.1) or (WP_000281680.1 or ECO103_RS19690 or ECO103_RS23060)

8. 3, 5-Cyclic-Nucleotide Phosphodiesterase (PDE1), EC 3.1.4.17, 3.1.4.53
   3,5-cyclic AMP(1-) + Water => AMP + proton  (cytosol)
   Genes: ECO103_RS19560

9. ADPribose Diphosphatase (ADPRDP), EC 3.6.1.13
   ADPribose + Water => AMP + 2 proton + alpha-D-Ribose 5-phosphate  (cytosol)
   Genes: WP_000917117.1 or ECO103_RS19570

10. AMP nucleosidase (AMPN), EC 3.2.2.4
   AMP + Water => Adenine + alpha-D-Ribose 5-phosphate  (cytosol)
   Genes: ECO103_RS12855 or WP_001060244.1

11. adenine deaminase (ADD), EC 3.5.4.2
   Adenine + Water + proton => Hypoxanthine + Ammonium  (cytosol)
   Genes: ECO103_RS23780 or WP_001065694.1

12. hypoxanthine dehydrogenase (HXAND), EC 1.17.1.4
   Water + Hypoxanthine + Nicotinamide adenine dinucleotide => proton + Nicotinamide adenine dinucleotide - reduced + Xanthine  (cytosol)
   Genes: ECO103_RS01380 or ECO103_RS18125 or ECO103_RS18130 or ECO103_RS18135

13. Purine-Nucleoside Phosphorylase (Xanthosine) (PUNP7), EC 2.4.2.-, 2.4.2.1
   hydrogenphosphate + xanthosine <=> alpha-D-Ribose 1-phosphate + Xanthine  (cytosol)
   Genes: ECO103_RS27850 or ECO103_RS15455 or (WP_000084573.1 or WP_000224877.1)

14. Purine-Nucleoside Phosphorylase (Adenosine) (PUNP1), EC 2.4.2.1
   Adenosine + hydrogenphosphate <=> Adenine + alpha-D-Ribose 1-phosphate  (cytosol)
   Genes: ECO103_RS27850 or ECO103_RS15455 or (WP_000084573.1 or WP_000224877.1)

15. Ap4A hydrolase (AP4AH), EC 3.6.1.41
   P(1),P(4)-bis(5-adenosyl) tetraphosphate(4-) + Water => 2 ADP + 2 proton  (cytosol)
   Genes: ECO103_RS00265

16. 3, 5-Bisphosphate Nucleotidase (BPNT), EC 3.1.3.7, 3.1.3.97
   Water + adenosine 3,5-bismonophosphate(4-) => AMP + hydrogenphosphate  (cytosol)
   Genes: ECO103_RS26605

17. 3,5-Cyclic-nucleotide 5-nucleotidohydrolase (CNNH)
   3,5-Cyclic nucleotide + Water <=> Nucleoside 5-phosphate  (cytosol)
   Genes: ECO103_RS19560

18. ATPcytidine 5-Phosphotransferase (CYTDK1), EC 2.7.1.213, 2.7.1.48
   ATP + Cytidine => ADP + CMP + proton  (cytosol)
   Genes: ECO103_RS13410 or WP_001295424.1 or (WP_000808377.1 or ECO103_RS17625)

19. cytidine kinase (GTP) (CYTDK2), EC 2.7.1.213, 2.7.1.48
   Cytidine + GTP => CMP + GDP + proton  (cytosol)
   Genes: ECO103_RS13410 or WP_001295424.1 or (ECO103_RS17625 or WP_000808377.1)

20. Cytidylate Kinase (CMP) (CYTK1), EC 2.7.4.14, 2.7.4.25
   ATP + CMP <=> ADP + CDP  (cytosol)
   Genes: ECO103_RS05045 or WP_000125016.1

21. adenylate kinase (CTP) (ADK5)
   AMP + CTP <=> ADP + CDP  (cytosol)
   Genes: 585395.4.476_17.peg

22. Nucleoside-Diphosphate Kinase (ATP:CDP) (NDPK3), EC 2.7.4.6
   ATP + CDP <=> ADP + CTP  (cytosol)
   Genes: ECO103_RS16005 or WP_000963837.1

23. dCTP deaminase (DCTPD2), EC 3.5.4.13
   CTP + Water + proton => Ammonium + UTP  (cytosol)
   Genes: ECO103_RS13405 or WP_001234767.1

24. CTP Synthase (NH3) (CTPS1), EC 6.3.4.2
   ATP + Ammonium + UTP => ADP + CTP + 2 proton + hydrogenphosphate  (cytosol)
   Genes: ECO103_RS17505 or (WP_000207683.1 or ECO103_RS20680)

25. ribonucleoside-triphosphate reductase (CTP) (RNTR3), EC 1.17.4.2
   CTP + Reduced thioredoxin => dCTP + Water + Oxidized thioredoxin  (cytosol)
   Genes: ECO103_RS26715

26. adenylate kinase (dCTP) (ADK8)
   AMP + dCTP <=> ADP + dCDP  (cytosol)
   Genes: 585395.4.476_17.peg

27. Cytidylate Kinase (dCMP) (CYTK2), EC 2.7.4.13, 2.7.4.14, 2.7.4.25
   ATP + dCMP <=> ADP + dCDP  (cytosol)
   Genes: ECO103_RS05045 or WP_000125016.1

28. Nucleoside-Diphosphate Kinase (ATP:dCDP) (NDPK7), EC 2.7.4.6
   ATP + dCDP <=> ADP + dCTP  (cytosol)
   Genes: ECO103_RS16005 or WP_000963837.1

29. dCTP deaminase (DCTPD), EC 3.5.4.13
   dCTP + Water + proton => dUTP + Ammonium  (cytosol)
   Genes: WP_001234767.1 or ECO103_RS13405

30. adenylate kinase (dUTP) (ADK11)
   AMP + dUTP <=> ADP + dUDP  (cytosol)
   Genes: 585395.4.476_17.peg

31. Nucleoside-Diphosphate Kinase (ATP:dUDP) (NDPK6), EC 2.7.4.6
   ATP + dUDP <=> ADP + dUTP  (cytosol)
   Genes: ECO103_RS16005 or WP_000963837.1

32. ATP:dUMP Phosphotransferase (URIDK3), EC 3.2.1.18
   ATP + dUMP <=> ADP + dUDP  (cytosol)
   Genes: ECO103_RS25695 or WP_001295237.1 or ECO103_RS23885

33. UTPcytidine 5-phosphotransferase (CYTDK4), EC 2.7.1.48
   Cytidine + UTP => CMP + proton + UDP  (cytosol)
   Genes: ECO103_RS13410 or WP_001295424.1 or (ECO103_RS17625 or WP_000808377.1)

34. Nucleoside-Diphosphate Kinase (ATP:UDP) (NDPK2), EC 2.7.4.6
   ATP + UDP <=> ADP + UTP  (cytosol)
   Genes: 585395.4.3178_16.peg

35. ribonucleoside-triphosphate reductase (UTP) (RNTR4), EC 1.17.4.2
   Reduced thioredoxin + UTP => dUTP + Water + Oxidized thioredoxin  (cytosol)
   Genes: ECO103_RS26715

36. Uridine triphosphate:AMP phosphotransferase (UTPATPT), EC 2.7.4.10
   AMP + UTP <=> ADP + UDP  (cytosol)
   Genes: 585395.4.476_17.peg

37. Ribonucleoside-Diphosphate Reductase (CDP) (RNDR3), EC 1.17.4.1
   CDP + Reduced thioredoxin => dCDP + Water + Oxidized thioredoxin  (cytosol)
   Genes: ECO103_RS14270 or (ECO103_RS16935 and ECO103_RS16940 and ECO103_RS16930) or ECO103_RS14265

38. Deoxyguanylate Kinase (dGMP:ATP) (DGK1), EC 2.7.4.12, 2.7.4.13, 2.7.4.8
   ATP + dGMP <=> ADP + dGDP  (cytosol)
   Genes: (ECO103_RS23885 or ECO103_RS25695 or WP_001295237.1) or (WP_001295237.1 or ECO103_RS25695 or ECO103_RS23885)

39. adenylate kinase (dGTP) (ADK9)
   AMP + dGTP <=> ADP + dGDP  (cytosol)
   Genes: 585395.4.476_17.peg

40. Nucleoside-Diphosphate Kinase (ATP:dGDP) (NDPK5), EC 2.7.4.6
   ATP + dGDP <=> ADP + dGTP  (cytosol)
   Genes: ECO103_RS16005 or WP_000963837.1

41. Nucleoside triphosphate tripolyhydrolase (NTPTP1), EC 3.1.5.1
   dGTP + Water => Deoxyguanosine + triphosphate(5-)  (cytosol)
   Genes: WP_000057094.1

42. adenylate kinase (Inorganic triphosphate) (ADK2), EC 2.7.4.3
   AMP + triphosphate(5-) <=> ADP + Diphosphate  (cytosol)
   Genes: ECO103_RS02355 or WP_001220233.1

43. Deoxyuridine Kinase (ATP:Deoxyuridine) (DURIK1), EC 2.7.1.145, 2.7.1.21
   ATP + Deoxyuridine => ADP + dUMP + proton  (cytosol)
   Genes: (WP_000068079.1 or ECO103_RS07080) or WP_001173679.1

44. Thymidylate Synthase (TMDS), EC 2.1.1.45
   dUMP + 5,10-Methylenetetrahydrofolate => 7,8-Dihydrofolate + dTMP  (cytosol)
   Genes: 585395.4.3547_20.peg

45. DTMP Kinase (DTMPK), EC 2.7.4.12, 2.7.4.13, 2.7.4.9
   ATP + dTMP => ADP + dTDP  (cytosol)
   Genes: WP_001257000.1 or ECO103_RS06050

46. adenylate kinase (dTTP) (ADK10)
   AMP + dTTP <=> ADP + dTDP  (cytosol)
   Genes: 585395.4.476_17.peg

47. Nucleoside-Diphosphate Kinase (ATP:dTDP) (NDPK4), EC 2.7.4.6
   ATP + dTDP <=> ADP + dTTP  (cytosol)
   Genes: ECO103_RS16005 or WP_000963837.1

48. Deoxyuridine Phosphorylase (DURIPP), EC 2.4.2.1, 2.4.2.2, 2.4.2.3, 2.4.2.4
   Deoxyuridine + hydrogenphosphate <=> 2-Deoxy-D-ribose 1-phosphate + uracil  (cytosol)
   Genes: ECO103_RS27850 or (WP_000224877.1 or WP_000084573.1)

49. guanosine-5-triphosphate,3-diphosphate diphosphatase (GTPDPDP), EC 3.6.1.40
   Guanosine 3-diphosphate 5-triphosphate + Water => proton + hydrogenphosphate + Guanosine 3,5-bis(diphosphate)  (cytosol)
   Genes: ECO103_RS23205 or WP_001299253.1

50. guanosine-3,5-bis(diphosphate) 3-diphosphatase (PPGPPDP), EC 3.1.7.2
   Water + Guanosine 3,5-bis(diphosphate) => GDP + Diphosphate  (cytosol)
   Genes: ECO103_RS17525 or ECO103_RS23875

51. Inosine hydrolase (INSH), EC 3.2.2.8
   Water + Inosine => Hypoxanthine + D-ribose  (cytosol)
   Genes: ECO103_RS13910 or ECO103_RS00155

52. Nucleoside-Diphosphate Kinase (ATP:GDP) (NDPK1), EC 2.7.4.6
   ATP + GDP <=> ADP + GTP  (cytosol)
   Genes: ECO103_RS16005 or WP_000963837.1

53. Nucleoside-Diphosphate Kinase (ATP:DIDP) (NDPK10), EC 2.7.4.6
   ATP + dIDP <=> ADP + dITP(4-)  (cytosol)
   Genes: WP_000963837.1

54. ATP:nucleoside-phosphate phosphotransferase (NPPH)
   ATP + Nucleoside phosphate <=> ADP + Nucleoside diphosphate  (cytosol)
   Genes: ECO103_RS23885 or WP_001295237.1 or ECO103_RS25695

55. 5-Nucleotidase (dAMP) (NTD6), EC 3.1.3.5, 3.1.3.89
   dAMP(2-) + Water => 2-deoxyadenosine + hydrogenphosphate  (cytosol)
   Genes: ECO103_RS02385

56. Deoxyadenosine Deaminase (DADA), EC 3.5.4.4
   2-deoxyadenosine + Water + proton => Deoxyinosine + Ammonium  (cytosol)
   Genes: WP_000567490.1 or ECO103_RS09235

57. 5-Nucleotidase (AMP) (NTD7), EC 3.1.3.5
   AMP + Water => Adenosine + hydrogenphosphate  (cytosol)
   Genes: ECO103_RS02385

58. Adenosine Kinase (ADNK1), EC 2.7.1.20, 2.7.1.74
   Adenosine + ATP => ADP + AMP + proton  (cytosol)
   Genes: WP_001269520.1 or ECO103_RS00530

59. 5-Nucleotidase (dGMP) (NTD8), EC 3.1.3.5, 3.1.3.89
   dGMP + Water => Deoxyguanosine + hydrogenphosphate  (cytosol)
   Genes: ECO103_RS02385

60. 3, 5-Cyclic-Nucleotide Phosphodiesterase (PDE4), EC 3.1.4.17, 3.1.4.35
   3,5-cyclic GMP(1-) + Water => GMP + proton  (cytosol)
   Genes: ECO103_RS19560

61. Guanylate Kinase (GMP:ATP) (GK1), EC 2.7.4.8
   ATP + GMP <=> ADP + GDP  (cytosol)
   Genes: (ECO103_RS23885 or ECO103_RS25695 or WP_001295237.1) or (WP_001295237.1 or ECO103_RS25695 or ECO103_RS23885)

62. guanylate kinase (GMPdATP) (GK2), EC 2.7.4.8
   dATP + GMP <=> dADP + GDP  (cytosol)
   Genes: ECO103_RS25695 or WP_001295237.1 or ECO103_RS23885

63. adenylate kinase (dATP) (ADK7)
   AMP + dATP <=> ADP + dADP  (cytosol)
   Genes: 585395.4.476_17.peg

64. Nucleoside-Diphosphate Kinase (ATP:dADP) (NDPK8), EC 2.7.4.6
   ATP + dADP <=> ADP + dATP  (cytosol)
   Genes: ECO103_RS16005 or WP_000963837.1

65. ATP:AMP Phosphotransferase Ec:2.7.4.11 (r0345)
   ATP + dAMP(2-) <=> ADP + dADP  (cytosol)
   Genes: ECO103_RS02355 or WP_001220233.1

66. GMP Reductase (GMPR), EC 1.7.1.7
   GMP + 2 proton + Nicotinamide adenine dinucleotide phosphate - reduced => IMP + Nicotinamide adenine dinucleotide phosphate + Ammonium  (cytosol)
   Genes: 585395.4.105.peg

67. Adenylosuccinate Synthase (ADSS), EC 6.3.4.4
   L-aspartate + GTP + IMP => N6-(1,2-Dicarboxyethyl)-AMP + GDP + 2 proton + hydrogenphosphate  (cytosol)
   Genes: 585395.4.5224.peg

68. IMP Dehydrogenase (IMPD), EC 1.1.1.205
   Water + IMP + Nicotinamide adenine dinucleotide => proton + Nicotinamide adenine dinucleotide - reduced + Xanthosine 5-phosphate  (cytosol)
   Genes: 585395.4.3166_19.peg

69. GMP Synthase (GMPS2), EC 6.3.5.2
   ATP + L-glutamine + Water + Xanthosine 5-phosphate => AMP + L-glutamate + GMP + 2 proton + Diphosphate  (cytosol)
   Genes: 585395.4.3167_17.peg

70. 5-Nucleotidase (GMP) (NTD9), EC 3.1.3.5
   GMP + Water => Guanosine + hydrogenphosphate  (cytosol)
   Genes: ECO103_RS02385

71. Guanosine ribohydrolase (GNNUC), EC 3.2.2.1
   Guanosine + Water => Guanine + D-ribose  (cytosol)
   Genes: ECO103_RS00155 or ECO103_RS13910

72. guanosine kinase (GSNK), EC 2.7.1.73
   ATP + Guanosine => ADP + GMP + proton  (cytosol)
   Genes: ECO103_RS02370

73. Guanosine Aminohydrolase (r1384), EC 3.5.4.15
   Guanosine + Water + proton <=> Ammonium + xanthosine  (cytosol)
   Genes: ECO103_RS13210

74. Xanthosine hydrolase (XTSNH), EC 3.2.2.8
   Water + xanthosine => D-ribose + Xanthine  (cytosol)
   Genes: ECO103_RS00155 or ECO103_RS13910

75. 5-Nucleotidase (XMP) (NTD10), EC 3.1.3.5
   Water + Xanthosine 5-phosphate => hydrogenphosphate + xanthosine  (cytosol)
   Genes: ECO103_RS02385

76. Ribonucleoside-Diphosphate Reductase (ADP) (RNDR1), EC 1.17.4.1
   ADP + Reduced thioredoxin => dADP + Water + Oxidized thioredoxin  (cytosol)
   Genes: ECO103_RS14270 or (ECO103_RS16935 and ECO103_RS16940 and ECO103_RS16930) or ECO103_RS14265

77. Ribonucleoside-Diphosphate Reductase (GDP) (RNDR2), EC 1.17.4.1
   GDP + Reduced thioredoxin => dGDP + Water + Oxidized thioredoxin  (cytosol)
   Genes: ECO103_RS14270 or (ECO103_RS16930 and ECO103_RS16940 and ECO103_RS16935) or ECO103_RS14265

78. Ribonucleoside-Diphosphate Reductase (UDP) (RNDR4), EC 1.17.4.1
   Reduced thioredoxin + UDP => dUDP + Water + Oxidized thioredoxin  (cytosol)
   Genes: ECO103_RS14270 or (ECO103_RS16935 and ECO103_RS16930 and ECO103_RS16940) or ECO103_RS14265

79. ribonucleoside-triphosphate reductase (ATP) (RNTR1), EC 1.17.4.2
   ATP + Reduced thioredoxin => dATP + Water + Oxidized thioredoxin  (cytosol)
   Genes: ECO103_RS26715

80. ribonucleoside-triphosphate reductase (GTP) (RNTR2), EC 1.17.4.2
   GTP + Reduced thioredoxin => dGTP + Water + Oxidized thioredoxin  (cytosol)
   Genes: ECO103_RS26715

81. Sulfate Adenylyltransferase (SADT), EC 2.7.7.4
   ATP + proton + sulfate => 5-adenylyl sulfate(2-) + Diphosphate  (cytosol)
   Genes: 585395.4.3444_9.peg or 585395.4.3445_10.peg

82. Adenylyl-Sulfate Kinase (ADSK), EC 2.7.1.25
   5-adenylyl sulfate(2-) + ATP => ADP + proton + Phosphoadenosine phosphosulfate  (cytosol)
   Genes: 585395.4.3443.peg

83. Thymidine Kinase (ATP:Thymidine) (TMDK1), EC 2.7.1.145, 2.7.1.21
   ATP + Thymidine => ADP + dTMP + proton  (cytosol)
   Genes: (ECO103_RS07080 or WP_000068079.1) or WP_001173679.1

84. UMP Kinase (UMPK), EC 2.7.4.14, 2.7.4.22, 2.7.4.4
   ATP + UMP <=> ADP + UDP  (cytosol)
   Genes: (ECO103_RS02355 or WP_001220233.1) or (ECO103_RS23885 or ECO103_RS25695 or WP_001295237.1)

85. ITPcytidine 5-phosphotransferase (CYTDK3), EC 2.7.4.14
   Cytidine + ITP(3-) => CMP + proton + IDP(3-)  (cytosol)
   Genes: (ECO103_RS05045 or WP_000125016.1) or (WP_000808377.1 or ECO103_RS17625)

86. Nucleoside-Diphosphate Kinase (ATP:IDP) (NDPK9), EC 2.7.4.6
   ATP + IDP(3-) <=> ADP + ITP(3-)  (cytosol)
   Genes: ECO103_RS16005 or WP_000963837.1

Genes: ECO103_RS26600, ECO103_RS23780, WP_001065694.1, 585395.4.476_17.peg, ECO103_RS02355, WP_001220233.1, ECO103_RS19690, ECO103_RS23060, WP_000281680.1, WP_001269520.1, ECO103_RS00530, WP_000917117.1, ECO103_RS19570, 585395.4.3443.peg, 585395.4.5224.peg, ECO103_RS12855, WP_001060244.1, ECO103_RS00265, ECO103_RS26605, ECO103_RS19560, ECO103_RS17505, WP_000207683.1, ECO103_RS20680, ECO103_RS13410, WP_001295424.1, WP_000808377.1, ECO103_RS17625, ECO103_RS05045, WP_000125016.1, WP_000567490.1, ECO103_RS09235, WP_001234767.1, ECO103_RS13405, ECO103_RS23885, ECO103_RS25695, WP_001295237.1, WP_001257000.1, ECO103_RS06050, WP_000068079.1, ECO103_RS07080, WP_001173679.1, ECO103_RS27850, WP_000224877.1, WP_000084573.1, 585395.4.105.peg, 585395.4.3167_17.peg, ECO103_RS00155, ECO103_RS13910, ECO103_RS02370, ECO103_RS23205, WP_001299253.1, ECO103_RS01380, ECO103_RS18125, ECO103_RS18130, ECO103_RS18135, 585395.4.3166_19.peg, ECO103_RS16005, WP_000963837.1, 585395.4.3178_16.peg, ECO103_RS02385, WP_000057094.1, ECO103_RS17525, ECO103_RS23875, ECO103_RS15455, ECO103_RS14270, ECO103_RS16935, ECO103_RS16940, ECO103_RS16930, ECO103_RS14265, ECO103_RS26715, 585395.4.3444_9.peg, 585395.4.3445_10.peg, 585395.4.3547_20.peg, ECO103_RS13210